Organism: Homo sapiens
Category: Metabolite Pathway / Metabolic

Description:
A triglyceride (TG, triacylglycerol, TAG, or triacylglyceride) is an ester derived from glycerol and three fatty acids. Triglycerides are the main constituents of body fat in humans and other animals, as well as vegetable fat. They are also present in the blood to enable the bidirectional transference of adipose fat and blood glucose from the liver, and are a major component of human skin oils. (Wikipedia) De novo biosynthesis of triglycerides is also known as the phosphatidic acid pathway, and it is mainly associated with the liver and adipose tissue. All membrane-localized enzymes are coloured dark green in the image. First, dihydroxyacetone phosphate (or glycerone phosphate) from glycolysis is used by the cytosolic enzyme glycerol-3-phosphate dehydrogenase [NAD(+)] to synthesize sn-glycerol 3-phosphate. Second, the mitochondrial outer membrane enzyme glycerol-3-phosphate acyltransferase esterifies an acyl-group to the sn-1 position of sn-glycerol 3-phosphate to form 1-acyl-sn-glycerol 3-phosphate (lysophosphatidic acid or LPA). The next three steps are localized to the endoplasmic reticulum membrane. The enzyme 1-acyl-sn-glycerol-3-phosphate acyltransferase converts LPA into phosphatidic acid (1,2-diacyl-sn-glycerol 3-phosphate) by esterifying an acyl-group to the sn-2 position of the glycerol backbone. Next, magnesium-dependent phosphatidate phosphatase catalyzes the conversion of phosphatidic acid into diacylglycerol. Last, the enzyme diacylglycerol O-acyltransferase synthesizes triacylglycerol from diacylglycerol and a fatty acyl-CoA.

Reactions and transport:
1. NADH + Dihydroxyacetone phosphate + Hydrogen Ion => NAD + Glycerol 3-phosphate; catalysed by Glycerol-3-phosphate dehydrogenase [NAD(+)], cytoplasmic (GPD1)
2. Gondoyl-CoA + Glycerol 3-phosphate => Coenzyme A + LPA(20:1(11Z)/0:0); catalysed by Glycerol-3-phosphate acyltransferase 1, mitochondrial (GPAM)
3. LPA(20:1(11Z)/0:0) + Arachidonyl-CoA => Coenzyme A + PA(20:1(11Z)/20:4(5Z,8Z,11Z,14Z)); catalysed by 1-acyl-sn-glycerol-3-phosphate acyltransferase alpha (AGPAT1)
4. Water + PA(20:1(11Z)/20:4(5Z,8Z,11Z,14Z)) => DG(20:1(11Z)/20:4(5Z,8Z,11Z,14Z)/0:0) + Phosphate; catalysed by Phosphatidate phosphatase LPIN1 (LPIN1)
5. DG(20:1(11Z)/20:4(5Z,8Z,11Z,14Z)/0:0) + Stearidonoyl-CoA => Coenzyme A + TG(20:1(11Z)/20:4(5Z,8Z,11Z,14Z)/18:4(6Z,9Z,12Z,15Z)); catalysed by Diacylglycerol O-acyltransferase 1 (DGAT1)

Linked pathways:
Glycolysis via Dihydroxyacetone phosphate

Proteins:
Glycerol-3-phosphate acyltransferase 1, mitochondrial (GPAM, Q9HCL2); Glycerol-3-phosphate dehydrogenase [NAD(+)], cytoplasmic (GPD1, P21695); 1-acyl-sn-glycerol-3-phosphate acyltransferase alpha (AGPAT1, Q99943); Diacylglycerol O-acyltransferase 1 (DGAT1, O75907); Phosphatidate phosphatase LPIN1 (LPIN1, Q14693)

Metabolites:
Arachidonyl-CoA; Coenzyme A; DG(20:1(11Z)/20:4(5Z,8Z,11Z,14Z)/0:0); Dihydroxyacetone phosphate; Glycerol 3-phosphate; Gondoyl-CoA; Hydrogen Ion; LPA(20:1(11Z)/0:0); NAD; NADH; PA(20:1(11Z)/20:4(5Z,8Z,11Z,14Z)); Phosphate; Stearidonoyl-CoA; TG(20:1(11Z)/20:4(5Z,8Z,11Z,14Z)/18:4(6Z,9Z,12Z,15Z)); Water

References:
PMID 18238778, PMID 21873652, PMID 16214399, PMID 8944226, PMID 24549054, PMID 7772607, PMID 14702039, PMID 17974005

Pathway: De Novo Triacylglycerol Biosynthesis TG(20:1(11Z)/20:4(5Z,8Z,11Z,14Z)/18:4(6Z,9Z,12Z,15Z)) (SMP0022845, PW023720)